Model Exported from COBRA Toolbox (emilpaulitz/PCM): Ubiquinone and other terpenoid-quinone biosynthesis
Organism: an organism or community that the file does not name
18 reactions and 14 genes.

- [PR010401] Phytyl_diphosphate + Homogentisate => CO2, carbon dioxide + Diphosphate, Pyrophosphate + 2-Methyl-6-phytylquinol in the chloroplast. phytyl-diphosphate:homogentisate phytyltransferase (decarboxylating) (EC 2.5.1.115), encoded by At2g18950. Rhea 37975, 37976; KEGG R07500; MetaNetX MNXR145202. Imported from aragem model, gpr from Uniprot
- S-Adenosylmethionine + 2-Methyl-6-phytylquinol <=> Adenosylhomocysteine + H+, proton + 2,3-Dimethyl-5-phytylquinol in the chloroplast. S-adenosyl-L-methionine:2-methyl-6-phytyl-1,4-benzoquinol C3-methyltransferase (EC 2.1.1.295), encoded by At3g63410. Rhea 37979, 37980; KEGG R07501; MetaNetX MNXR198492.
- S-Adenosylmethionine + Demethylphylloquinol <=> Adenosylhomocysteine + H+, proton + Phylloquinol in the chloroplast. S-adenosyl-L-methionine:2-phytyl-1,4-naphthoquinol C-methyltransferase (EC 2.1.1.329), encoded by At1g23360. Rhea 40551, 40552; KEGG R04994; MetaNetX MNXR109275.
- 2 H+, proton + Chorismate <=> Isochorismate in the chloroplast. chorismate hydroxymutase (EC 5.4.4.2), encoded by At1g18870 or At1g74710. Rhea 18985, 18986; KEGG R01717; MetaNetX MNXR100784.
- alpha-Ketoglutarate, 2-Oxoglutarate + 2 H+, proton + Isochorismate => CO2, carbon dioxide + 2-Succinyl-5-enolpyruvyl-6-hydroxy-3-cyclohexene-1-carboxylate in the chloroplast. 2-succinyl-5-enolpyruvyl-6-hydroxy-3-cyclohexene-1-carboxylate synthase (EC 2.2.1.9), encoded by At1g68890/At1g68900. Rhea 25593, 25594; KEGG R08165; MetaNetX MNXR146404. Imported from aragem model, gpr from Uniprot
- 2-Succinyl-5-enolpyruvyl-6-hydroxy-3-cyclohexene-1-carboxylate => Pyruvate + H+, proton + (1R,6R)-6-Hydroxy-2-succinylcyclohexa-2,4-diene-1-carboxylate in the chloroplast. 2-succinyl-6-hydroxy-2,4-cyclohexadiene-1-carboxylate synthase (EC 4.2.99.20), encoded by At1g68890/At1g68900. Rhea 25597, 25598; KEGG R08166; MetaNetX MNXR150168. Imported from aragem model, gpr from Uniprot
- Adenosine 5-triphosphate + CoA + 3 H+, proton + 2-Succinylbenzoate => Diphosphate, Pyrophosphate + Adenosine 5-monophosphate + 2-Succinylbenzoyl-CoA in the chloroplast. O-succinylbenzoate:CoA ligase (AMP-forming) (EC 6.2.1.26), encoded by At1g30520. Rhea 17009, 17010; KEGG R04030; MetaNetX MNXR146487. Imported from aragem model, gpr from Uniprot
- 2-Succinylbenzoyl-CoA => H2O, water + 1,4-Dihydroxy-2-naphthoyl-CoA in the chloroplast. 4-(2-carboxyphenyl)-4-oxobutanoyl-CoA dehydratase (cyclizing) (EC 4.1.3.36), encoded by GRMZM2G060156_T01.CDS or GRMZM2G060156_T02.CDS. Rhea 26562, 26563; KEGG R07263; MetaNetX MNXR110946. Evidence and GPR from Uniprot or BRENDA
- NADPH + H+, proton + 2-Phytyl-1,4-naphthoquinone <=> NADP+ + Demethylphylloquinol in the chloroplast. NADPH:demethylphylloquinone oxidoreductase (EC 1.6.5.12), encoded by At5g08740. Rhea 47744, 47745; KEGG R11061; MetaNetX MNXR114364.
- S-Adenosylmethionine + 6-Geranylgeranyl-2-methylbenzene-1,4-diol <=> Adenosylhomocysteine + H+, proton + 6-Geranylgeranyl-2,3-dimethylbenzene-1,4-diol in the chloroplast. S-adenosyl-L-methionine:6-geranylgeranyl-2-methylbenzene-1,4-diol C3-methyltransferase (EC 2.1.1.295), encoded by At3g63410. Rhea 38007, 38008; KEGG R10710; MetaNetX MNXR114029.
- NADH + H+, proton + Phylloquinone => NAD+ + Phylloquinol in the chloroplast. NADH:phylloquinone oxidoreductase (EC 1.6.5.2), no gene assigned. Rhea 74075, 74076; KEGG R03816; MetaNetX MNXR108448. Evidence and GPR from Uniprot or BRENDA
- (1R,6R)-6-Hydroxy-2-succinylcyclohexa-2,4-diene-1-carboxylate => H2O, water + 2-Succinylbenzoate in the chloroplast. (1R,6R)-6-hydroxy-2-succinylcyclohexa-2,4-diene-1-carboxylate hydrolyase (2-succinylbenzoate-forming) (EC 4.2.1.113), encoded by At1g68890/At1g68900. Rhea 10196, 10197; KEGG R04031; MetaNetX MNXR148517. Imported from aragem model, gpr from Uniprot
- 2,3-Dimethyl-5-phytylquinol <=> gamma-Tocopherol in the chloroplast. gamma-tocopherol lyase (decyclizing) (EC 5.5.1.24), encoded by At4g32770. Rhea 37983, 37984; KEGG R07502; MetaNetX MNXR146509.
- S-Adenosylmethionine + gamma-Tocopherol => Adenosylhomocysteine + H+, proton + alpha-Tocopherol in the chloroplast. S-adenosyl-L-methionine:gamma-tocopherol 5-O-methyltransferase (EC 2.1.1.95), encoded by At1g64970. Rhea 24012, 24013; KEGG R07236; MetaNetX MNXR146572. Imported from aragem model, gpr from Uniprot
- 2-Methyl-6-phytylquinol <=> delta-Tocopherol in the chloroplast. delta-tocopherol lyase (decyclizing) (EC 5.5.1.24), encoded by At4g32770. Rhea 37987, 37988; KEGG R07503; MetaNetX MNXR195590.
- S-Adenosylmethionine + delta-Tocopherol => Adenosylhomocysteine + H+, proton + beta-Tocopherol in the chloroplast. S-adenosyl-L-methionine:delta-tocopherol 5-O-methyltransferase (EC 2.1.1.95), encoded by At1g64970. Rhea 37991, 37992; KEGG R07504; MetaNetX MNXR188926. Imported from aragem model, gpr from Uniprot
- Geranylgeranyl_diphosphate + Homogentisate => CO2, carbon dioxide + Diphosphate, Pyrophosphate + 6-Geranylgeranyl-2-methylbenzene-1,4-diol in the chloroplast. geranylgeranyl-diphosphate:homogentisate geranylgeranyltransferase (EC 2.5.1.116), encoded by Os06g0646900. Rhea 38003, 38004; KEGG R10708; MetaNetX MNXR114027. Imported from aragem model, gpr from Uniprot
- [PR010401] Phytyl_diphosphate + 2-Carboxy-1,4-naphthoquinone => CO2, carbon dioxide + Diphosphate, Pyrophosphate + 2-Phytyl-1,4-naphthoquinone in the chloroplast. phytyl-diphosphate:2-carboxy-1,4-naphthoquinone phytyltransferase (EC 2.5.1.130), encoded by At1g60600. Rhea 47740, 47741; KEGG R12255; MetaNetX MNXR121957. Evidence and GPR from Uniprot or BRENDA